Sterol Biosynthesis in an organism or community that the file does not name
Subsystem of SRR9205686.asm1 (Gibbons-Lab/2021_microbiome_course_data), a genome-scale metabolic model of an organism or community that the file does not name. It holds 4 reactions and 1 gene.
The model file names no subsystems; reactions are grouped by the subsystem or pathway that their identifiers have in BiGG, VMH, KEGG or MetaCyc, so a group may be only a fragment of its pathway.

reaction | equation | compartment | EC | gene rule | PMID
HMGCOAR: Hydroxymethylglutaryl CoA reductase | CoA + R Mevalonate + 2 NADP+ <=> 2 H+ + Hydroxymethylglutaryl CoA + 2 NADPH | cytosol | 1.1.1.34 | - | -
MEVK1: Mevalonate kinase  atp | ATP + R Mevalonate => R 5 Phosphomevalonate + ADP + H+ | cytosol | 2.7.1.36 | k141_22_5 | -
PMEVK: Phosphomevalonate kinase | R 5 Phosphomevalonate + ATP => R 5 Diphosphomevalonate + ADP | cytosol | 2.7.4.2 | - | -
DPMVD: Diphosphomevalonate decarboxylase | R 5 Diphosphomevalonate + ATP => ADP + CO2 + Isopentenyl diphosphate + Phosphate | cytosol | 4.1.1.33 | - | -